C_symbiosum (DriesClose/Validation-PaRMMoSaHN): glucosinolate biosynthesis from dihomomethionine
Organism: an organism or community that the file does not name
7 reactions and 1 gene.

reaction | equation | compartment | EC | gene rule | PMID
L-Cysteine hydrogen-sulfide-lyase (deaminating; pyruvate-forming) | H2O + L-Cysteine => H+ + Pyruvate + NH3 + H2S | cytosol | 4.4.1.1, 4.2.1.15 | NOEMGP_01710 | -
L-Cystine L-Cysteine-lyase (deaminating) | H2O + L-Cystine <=> Pyruvate + NH3 + Thiocysteine | cytosol | 4.4.1.1, 4.2.1.15 | NOEMGP_01710 | -
Cystathionine L-homocysteine-lyase (deaminating) | H2O + Cystathionine => Pyruvate + NH3 + Homocysteine | cytosol | 4.4.1.13, 4.4.1.6, 4.4.1.8 | NOEMGP_01710 | -
Selenocystathionine L-homocysteine-lyase (deaminating) | H2O + Selenocystathionine => Pyruvate + NH3 + Selenohomocysteine | cytosol | 4.4.1.13, 4.4.1.6, 4.4.1.8 | NOEMGP_01710 | -
S-Alkyl-L-cysteine alkylthiol-lyase (deaminating) | H2O + H+ + S-Alkyl-L-cysteine => Pyruvate + NH3 + Alkyl thiol | cytosol | 4.4.1.13, 4.4.1.6, 4.4.1.8 | NOEMGP_01710 | -
RS-CH2-CH(NH3+)COO- thiol-lyase (deaminating) | H2O + H+ + S-Aryl-L-cysteine => Pyruvate + NH3 + RSH | cytosol | 4.4.1.13, 4.4.1.6, 4.4.1.8 | NOEMGP_01710 | -
L-cystathionine L-homocysteine-lyase (deaminating; pyruvate-forming) | H2O + (2R)-2-azaniumyl-4-{[(2R)-2-azaniumyl-2-carboxylatoethyl]sulfanyl}butanoate => Pyruvate + NH3 + Homocysteine | cytosol | 4.4.1.13, 4.4.1.6, 4.4.1.8 | NOEMGP_01710 | -